AGORA2 Enterobacter aerogenes EA1509E: Methionine and cysteine metabolism
Organism: Enterobacter aerogenes EA1509E
33 reactions and 51 genes.

reaction | equation | compartment | EC | gene rule | PMID
2-Hydroxy-3-keto-5-methylthiopentenyl-1-phosphate isomerase | 2-Hydroxy-3-keto-5-methylthiopentenyl-1-phosphate => 2,3-diketo-5-methylthio-1-phosphopentane | cytosol | 5.3.2.5 | EAEROS_RS12740 | -
Acireductone Synthase (Homo Sapiens) | 2,3-diketo-5-methylthio-1-phosphopentane + H2O => 1,2-Dihydroxy-5-(Methylthio)Pent-1-En-3-One + H+ + phosphate | cytosol | - | EAEROS_RS12740 | -
Acireductone Dixoygenase 1 (Homo Sapiens) | 1,2-Dihydroxy-5-(Methylthio)Pent-1-En-3-One + O2 => 2-keto-4-methylthiobutyrate + Formate + H+ | cytosol | - | EAEROS_RS12745 | -
2-keto-4-methylthiobutyrate transamination | 2-keto-4-methylthiobutyrate + L-glutamate => 2-Oxoglutarate + L-methionine | cytosol | 2.6.1.5, 2.6.1.57 | EAEROS_RS12735 | -
Methionine Adenosyltransferase | ATP + H2O + L-methionine => S-Adenosyl-L-methionine + phosphate + Diphosphate | cytosol | 2.5.1.6 | EAEROS_RS23125 | -
Methyltransferase | 5 Methyltetrahydropteroyltri L glutamate + S-Adenosyl-L-homocysteine + H+ <=> S-Adenosyl-L-methionine + Tetrahydropteroyltri L glutamate | cytosol | 2.1.1.- | WP_015367793.1 or EAEROS_RS18400 or EAEROS_RS12935 | -
S-adenosyl-L-methionine:(S)-coclaurine-N-methyltransferase | S-Adenosyl-L-methionine + (S)-Coclaurine <=> S-Adenosyl-L-homocysteine + H+ + (S)-N-Methylcoclaurine | cytosol | - | WP_015366704.1 or EAEROS_RS07480 | -
Adenosylhomocysteinase | S-Adenosyl-L-homocysteine + H2O <=> Adenosine + L-homocysteine | cytosol | 3.3.1.1 | (WP_015365838.1 or EAEROS_RS03010) or (WP_032705490.1 or entB or EAEROS_RS14075) | -
Cystathionine Beta-Synthase | L-homocysteine + L-serine => L-cystathionine + H2O | cytosol | 4.2.1.22 | 935296.3.1437_8.peg or 935296.3.200_7.peg or 935296.3.208_5.peg or 935296.3.2712_7.peg | -
Cystathionine G-Lyase | L-cystathionine + H2O => 2-Oxobutanoate + L-cysteine + Ammonium | cytosol | 4.4.1.1 | EAEROS_RS07325 | -
O-succinylhomoserine lyase (elimination), reversible | H2O + O-Succinyl-L-homoserine <=> 2-Oxobutanoate + H+ + Ammonium + Succinate | cytosol | 4.2.99.9 | EAEROS_RS18840 or metB | -
O-succinylhomoserine lyase reversible | L-cysteine + O-Succinyl-L-homoserine <=> L-cystathionine + H+ + Succinate | cytosol | 4.2.99.9 | EAEROS_RS18840 or metB | -
cystathionine b-lyase | L-cystathionine + H2O => L-homocysteine + Ammonium + Pyruvate | cytosol | 4.4.1.8 | 935296.3.4559_18.peg | -
homocysteine S-methyltransferase | S-Adenosyl-L-methionine + L-homocysteine => S-Adenosyl-L-homocysteine + H+ + L-methionine | cytosol | 2.1.1.10 | 935296.3.2882.peg | -
S-adenosylhomocysteine nucleosidase reversible | S-Adenosyl-L-homocysteine + H2O <=> Adenine + S-Ribosyl-L-homocysteine | cytosol | 3.2.2.9 | EAEROS_RS14825 and EAEROS_RS14825 | -
S-ribosylhomocysteine cleavage enzyme | S-Ribosyl-L-homocysteine => 4,5-dihydroxy-2,3-pentanedione + L-homocysteine | cytosol | 4.4.1.21 | luxS or EAEROS_RS24745 | -
Homocysteine Methyltransferase | L-homocysteine + S-Methyl-L-methionine => H+ + 2 L-methionine | cytosol | 2.1.1.10 | WP_015368104.1 or EAEROS_RS14420 | -
methionine g lyase | H2O + L-methionine => 2-Oxobutanoate + Methanethiol + Ammonium | cytosol | 4.4.1.11 | EAEROS_RS03660 | -
L-methionine methanethiol-lyase | L-methionine <=> 2-Aminobut-2-enoate + Methanethiol | cytosol | - | EAEROS_RS03660 | -
L-methionine-S-oxide reductase, reversible | L-Methionine Sulfoxide + Reduced thioredoxin <=> H2O + L-methionine + Oxidized thioredoxin | cytosol | 1.8.4.13, 1.8.4.14 | EAEROS_RS17040 | -
Methionine Synthase | 5-Methyltetrahydrofolate + L-homocysteine => H+ + L-methionine + 5,6,7,8-Tetrahydrofolate | cytosol | 2.1.1.13 | 935296.3.3623.peg | -
5 methyltetrahydropteroyltriglutamate homocysteine S methyltransferase | 5 Methyltetrahydropteroyltri L glutamate + L-homocysteine => L-methionine + Tetrahydropteroyltri L glutamate | cytosol | 2.1.1.14 | 935296.3.1507_20.peg or 935296.3.2568_18.peg or 935296.3.3687_18.peg | -
3-sulfolactate bisulfite-lyase | 3-Sulfolactate <=> H+ + Pyruvate + Sulfite | cytosol | - | EAEROS_RS08305 or WP_015366876.1 | -
3-Mercaptopyruvate:Cyanide Sulfurtransferase | 3-mercaptopyruvate + Sulfite => Pyruvate + thiosulfate(2-) | cytosol | 2.8.1.2 | EAEROS_RS11975 or bioB | -
Cysteine Desulfhydrase | L-cysteine + H2O => Hydrogen sulfide + Ammonium + Pyruvate | cytosol | 4.4.1.1 | EAEROS_RS07325 or (WP_015369668.1 or EAEROS_RS22780) | -
cysteine synthase | O-Acetyl-L-serine + Hydrogen sulfide => Acetate + L-cysteine + H+ | cytosol | 2.5.1.47 | 935296.3.1437_8.peg or 935296.3.200_7.peg or 935296.3.208_5.peg or 935296.3.2712_7.peg | -
O-Acetyl-L-homoserine succinate-lyase (adding cysteine) | O-Acetyl-L-homoserine + L-cysteine => Acetate + L-cystathionine + H+ | cytosol | 2.5.1.48 | 935296.3.3766.peg | -
homoserine O-succinyltransferase | L-homoserine + Succinyl-CoA => CoA + O-Succinyl-L-homoserine | cytosol | 2.3.1.46 | 935296.3.3628.peg | -
3-Mercaptolactate:NAD+ Oxidoreductase | 3-Mercaptolactate + NAD+ <=> H+ + 3-mercaptopyruvate + NADH | cytosol | 1.1.1.27 | EAEROS_RS20140 | -
3-Mercaptopyruvate Sulfurtransferase | hydrogen cyanide + 3-mercaptopyruvate => H+ + Pyruvate + thiocyanate | cytosol | 2.8.1.2 | EAEROS_RS11975 or bioB | -
RE3009C | Phosphoadenosine phosphosulfate + Reduced thioredoxin => 2 H+ + adenosine 3,5-bismonophosphate(4-) + Sulfite + Oxidized thioredoxin | cytosol | - | (unknown gene and EAEROS_RS24285) or (WP_015366769.1 or WP_015367481.1) | -
Serine acetyltransferase (EC 2.3.1.30) | Acetyl-CoA + L-serine => O-Acetyl-L-serine + CoA | cytosol | 2.3.1.30 | 935296.3.4030_1.peg | -
L-Serine Ammonia-Lyase Ec:4.3.1.17 | L-serine => Ammonium + Pyruvate | cytosol | 4.3.1.17 | WP_015366083.1 or ((EAEROS_RS04345 or EAEROS_RS24165 or EAEROS_RS04530) and (EAEROS_RS24165 or EAEROS_RS04345 or EAEROS_RS04530)) | -

Genes: WP_015367793.1, EAEROS_RS18400, EAEROS_RS12935, WP_015365838.1, EAEROS_RS03010, WP_032705490.1, entB, EAEROS_RS14075, EAEROS_RS14825, WP_015366704.1, EAEROS_RS07480, EAEROS_RS07325, WP_015369668.1, EAEROS_RS22780, 935296.3.1437_8.peg, 935296.3.200_7.peg, 935296.3.208_5.peg, 935296.3.2712_7.peg, 935296.3.4559_18.peg, EAEROS_RS12745, EAEROS_RS12740, 935296.3.2882.peg, WP_015368104.1, EAEROS_RS14420, EAEROS_RS11975, bioB, 935296.3.3628.peg, EAEROS_RS20140, EAEROS_RS23125, 935296.3.3766.peg, EAEROS_RS03660, 935296.3.3623.peg, EAEROS_RS17040, 935296.3.1507_20.peg, 935296.3.2568_18.peg, 935296.3.3687_18.peg, EAEROS_RS24285, WP_015366769.1, WP_015367481.1, luxS, EAEROS_RS24745, 935296.3.4030_1.peg, EAEROS_RS18840, metB, EAEROS_RS08305, WP_015366876.1, EAEROS_RS12735, WP_015366083.1, EAEROS_RS04345, EAEROS_RS24165, EAEROS_RS04530